Reactions with no subsystem in an organism or community that the file does not name
Subsystem of E2M01 (sirno/niche_expansion_data), a genome-scale metabolic model of an organism or community that the file does not name. It holds 15 reactions and 12 genes.

1. Arsenate reductase (thioredoxin), EC 1.20.4.4
   Arsenate + Reduced thioredoxin → Arsenite + H2O + Oxidized thioredoxin  (cytosol)
   Genes: SEED_fig_6666666_289267_peg_2189

2. Flavodoxin reductase (NADPH), EC 1.19.1.1, 1.19.1.
   H+ + NADPH + Flavodoxin (oxidized) - obsolete → NADP+ + Flavodoxin (reduced) - obsolete  (cytosol)
   Genes: SEED_fig_6666666_289267_peg_2584 or SEED_fig_6666666_289267_peg_2640 or SEED_fig_6666666_289267_peg_2993 or SEED_fig_6666666_289267_peg_323

3. Glutaredoxin reductase, EC 1.8.4.2
   Glutaredoxin (oxidized) + 2 Reduced glutathione → Glutaredoxin (reduced) + Oxidized glutathione  (cytosol)
   Genes: SEED_fig_6666666_289267_peg_1441 or SEED_fig_6666666_289267_peg_1567

4. SCYSSL
   2 Reduced glutathione + S-Sulfo-L-cysteine ⇌ L-Cysteine + Oxidized glutathione + H+ + Sulfite  (cytosol)

5. Biomass reaction
   0.000215957 10-Formyltetrahydrofolate + 0.497466 L-Alanine + 0.000215957 S-Adenosyl-L-methionine + 0.286451 L-Arginine + 0.233442 L-Asparagine + 0.233442 L-Aspartate + 52.4155 ATP + 0.00504062 Calcium + 0.00504062 Chloride + 0.000557809 CoA + 9.68419e-05 Co2+ + 0.129292 CTP + 0.000686609 Cu2+ + 0.0886878 L-Cysteine + 0.0253397 DATP + 0.0261638 DCTP + 0.0261638 DGTP + 0.0253397 DTTP + 0.000215957 FAD + 0.00650293 Fe2+ + 0.00756142 Fe3+ + 0.254849 L-Glutamine + 0.254849 L-Glutamate + 0.59329 Glycine + 0.208303 GTP + 47.0666 H2O + 0.0917461 L-Histidine + 0.281354 L-Isoleucine + 0.189029 Potassium + 0.436303 L-Leucine + 0.332324 L-Lysine + 0.148832 L-Methionine + 0.00840103 Magnesium + 0.000215957 5,10-Methylenetetrahydrofolate + 0.000669178 Mn2+ + 9.68419e-05 Menaquinol 8 + 0.00177318 NAD+ + 0.000432883 NADP+ + 0.179414 L-Phenylalanine + 0.214074 L-Proline + 0.000215957 Pyridoxal 5'-phosphate + 0.000215957 Riboflavin + 0.208977 L-Serine + 0.004201 Sulfate + 0.000215957 5,6,7,8-Tetrahydrofolate + 0.000215957 Thiamine diphosphate + 0.245675 L-Threonine + 0.0550478 L-Tryptophan + 0.133541 L-Tyrosine + 0.0968419 Undecaprenyl-diphospho-N-acetylmuramoyl-(N-acetylglucosamine)-L-ala-D-glu-meso-2,6-diaminopimeloyl-D-ala-D-ala + 0.139553 UTP + 0.409798 L-Valine + 0.000330231 Zinc → 52.2462 ADP + 52.2462 H+ + 52.242 Phosphate + 0.749462 Diphosphate  (cytosol)

6. Glutathione peroxidase
   Oxidized glutathione + 2 H2O ⇌ 2 Reduced glutathione + Hydrogen peroxide  (extracellular space)
   Genes: SEED_fig_6666666_289267_peg_1068

7. Acetohydroxy acid isomeroreductase, EC 1.1.1.86
   (S)-2-Acetolactate + H+ + NADPH → (R)-2,3-Dihydroxy-3-methylbutanoate + NADP+  (cytosol)
   Genes: SEED_fig_6666666_289267_peg_1503

8. 3-ketoacyl-CoA thiolase, EC 2.3.1.9
   3-Oxohexanoyl-CoA + CoA → Acetyl-CoA + Butanoyl-CoA  (cytosol)
   Genes: SEED_fig_6666666_289267_peg_2064 or SEED_fig_6666666_289267_peg_686

9. 3-ketoacyl-CoA thiolase, EC 2.3.1.9
   3-Oxooctanoyl-CoA + CoA → Acetyl-CoA + Hexanoyl-CoA (n-C6:0CoA)  (cytosol)
   Genes: SEED_fig_6666666_289267_peg_2064 or SEED_fig_6666666_289267_peg_686

10. 3-ketoacyl-CoA thiolase, EC 2.3.1.9
   3-Oxodecanoyl-CoA + CoA → Acetyl-CoA + Octanoyl-CoA (n-C8:0CoA)  (cytosol)
   Genes: SEED_fig_6666666_289267_peg_2064 or SEED_fig_6666666_289267_peg_686

11. 3-ketoacyl-CoA thiolase, EC 2.3.1.9
   3-Oxododecanoyl-CoA + CoA → Acetyl-CoA + Decanoyl-CoA (n-C10:0CoA)  (cytosol)
   Genes: SEED_fig_6666666_289267_peg_2064 or SEED_fig_6666666_289267_peg_686

12. 3-ketoacyl-CoA thiolase, EC 2.3.1.9
   3-Oxotetradecanoyl-CoA + CoA → Acetyl-CoA + Dodecanoyl-CoA (n-C12:0CoA)  (cytosol)
   Genes: SEED_fig_6666666_289267_peg_2064 or SEED_fig_6666666_289267_peg_686

13. 3-ketoacyl-CoA thiolase, EC 2.3.1.9
   3-Oxohexadecanoyl-CoA + CoA → Acetyl-CoA + Tetradecanoyl-CoA (n-C14:0CoA)  (cytosol)
   Genes: SEED_fig_6666666_289267_peg_2064 or SEED_fig_6666666_289267_peg_686

14. Phosphoglucosamine mutase, EC 5.4.2.10
   D-Glucosamine 6-phosphate → D-Glucosamine 1-phosphate  (cytosol)

15. Succinyldiaminopimelate transaminase, EC 2.6.1.17
   L-Glutamate + N-Succinyl-2-L-amino-6-oxoheptanedioate → 2-Oxoglutarate + N-Succinyl-LL-2,6-diaminoheptanedioate  (cytosol)
   Genes: SEED_fig_6666666_289267_peg_2131